A KEGG organism pathway
Organism: Herpailurus yagouaroundi (jaguarundi) (Eukaryotes > Animals > Mammals > Carnivora)
The steps and any description are KEGG's general ones. This genome's genes are matched to them by orthology.

## Reaction sequence 1
1. Glycine => 5-Aminolevulinate. Succinyl-CoA + Glycine <=> 5-Aminolevulinate + CoA + CO2 (R00830, EC 2.3.1.37). Catalysed by 5-aminolevulinate synthase: ALAS1 (121016888), ALAS2 (121024787).
2. 5-Aminolevulinate => Porphobilinogen. 2 5-Aminolevulinate <=> Porphobilinogen + 2 H2O (R00036, EC 4.2.1.24). Catalysed by porphobilinogen synthase: ALAD (121034860).
3. Porphobilinogen => Hydroxymethylbilane. 4 Porphobilinogen + H2O <=> Hydroxymethylbilane + 4 Ammonia (R00084, EC 2.5.1.61). Catalysed by hydroxymethylbilane synthase: HMBS (121035501).
4. Hydroxymethylbilane => Uroporphyrinogen III. Hydroxymethylbilane <=> Uroporphyrinogen III + H2O (R03165, EC 4.2.1.75). Catalysed by uroporphyrinogen-III synthase: UROS (121037368).
5. Uroporphyrinogen III => Coproporphyrinogen III. Uroporphyrinogen III <=> Coproporphyrinogen III + 4 CO2 (R03197, EC 4.1.1.37). Catalysed by uroporphyrinogen decarboxylase: UROD (121027027).
6. Coproporphyrinogen III => Protoporphyrinogen IX. Coproporphyrinogen III + Oxygen <=> Protoporphyrinogen IX + 2 CO2 + 2 H2O (R03220, EC 1.3.3.3). Catalysed by coproporphyrinogen III oxidase: CPOX (121036144).
7. Protoporphyrinogen IX => Protoporphyrin. Protoporphyrinogen IX + 3 Oxygen <=> Protoporphyrin + 3 Hydrogen peroxide (R03222, EC 1.3.3.4). Catalysed by protoporphyrinogen/coproporphyrinogen III oxidase: PPOX (121015476).
8. Protoporphyrin => Heme. Protoporphyrin + Fe2+ <=> Heme + 2 H+ (R00310, EC 4.98.1.1). Catalysed by protoporphyrin/coproporphyrin ferrochelatase: FECH (121032888).

## Reaction sequence 2
1. L-Tryptophan => L-Formylkynurenine. L-Tryptophan + Oxygen <=> L-Formylkynurenine (R00678, EC 1.13.11.11, 1.13.11.52). Catalysed by tryptophan 2,3-dioxygenase: TDO2 (121028131); indoleamine 2,3-dioxygenase: IDO1 (121015606), IDO2 (121039912).
2. L-Formylkynurenine => L-Kynurenine. L-Formylkynurenine + H2O <=> Formate + L-Kynurenine (R01959, EC 3.5.1.9). Catalysed by arylformamidase: AFMID (121017983).
3. L-Kynurenine => 3-Hydroxy-L-kynurenine. L-Kynurenine + Oxygen + NADPH + H+ <=> 3-Hydroxy-L-kynurenine + NADP+ + H2O (R01960, EC 1.14.13.9). Catalysed by kynurenine 3-monooxygenase: KMO (121015098).
4. 3-Hydroxy-L-kynurenine => 3-Hydroxyanthranilate. 3-Hydroxy-L-kynurenine + H2O <=> 3-Hydroxyanthranilate + L-Alanine (R02668, EC 3.7.1.3). Catalysed by kynureninase: KYNU (121030511).
5. 3-Hydroxyanthranilate => 2-Amino-3-carboxymuconate semialdehyde. 3-Hydroxyanthranilate + Oxygen <=> 2-Amino-3-carboxymuconate semialdehyde (R02665, EC 1.13.11.6). Catalysed by 3-hydroxyanthranilate 3,4-dioxygenase: HAAO (121016380).
6. 2-Amino-3-carboxymuconate semialdehyde => Quinolinate. Quinolinate + H2O <=> 2-Amino-3-carboxymuconate semialdehyde (R04293). Non-enzymatic.
7. Quinolinate => Nicotinate D-ribonucleotide. Nicotinate D-ribonucleotide + Diphosphate + CO2 <=> Quinolinate + 5-Phospho-alpha-D-ribose 1-diphosphate (R03348, EC 2.4.2.19). Catalysed by nicotinate-nucleotide pyrophosphorylase (carboxylating): QPRT (121022154).
8. Nicotinate D-ribonucleotide => Deamino-NAD+. ATP + Nicotinate D-ribonucleotide <=> Diphosphate + Deamino-NAD+ (R03005, EC 2.7.7.1, 2.7.7.18). Catalysed by nicotinamide mononucleotide adenylyltransferase: NMNAT2 (121011827), NMNAT1 (121020604), NMNAT3 (121033740).
9. Deamino-NAD+ => NAD+. ATP + Deamino-NAD+ + L-Glutamine + H2O <=> AMP + Diphosphate + NAD+ + L-Glutamate (R00257, EC 6.3.5.1). Catalysed by NAD+ synthase (glutamine-hydrolysing): NADSYN1 (121023949).

## Reaction sequence 3 (genes listed for only part of it)
1. 4-Hydroxybenzoate + all-trans-Polyprenyl diphosphate => 4-Hydroxy-3-polyprenylbenzoate. all-trans-Polyprenyl diphosphate + 4-Hydroxybenzoate <=> 4-Hydroxy-3-polyprenylbenzoate + Diphosphate (R05000, EC 2.5.1.39). Catalysed by 4-hydroxybenzoate polyprenyltransferase: COQ2 (121033287).
2. 4-Hydroxy-3-polyprenylbenzoate => 3,4-Dihydroxy-5-polyprenylbenzoate. 4-Hydroxy-3-polyprenylbenzoate + 2 Reduced [2Fe-2S] ferredoxin + Oxygen + 2 H+ <=> 3,4-Dihydroxy-5-polyprenylbenzoate + 2 Oxidized [2Fe-2S] ferredoxin + H2O (R08770, EC 1.14.15.45). Catalysed by 4-hydroxy-3-polyprenylbenzoate 5-hydroxylase / 2-methoxy-6-polyprenylphenol 4-hydroxylase: COQ6 (121032029).
3. 3,4-Dihydroxy-5-polyprenylbenzoate => 3-Methoxy-4-hydroxy-5-polyprenylbenzoate. 3,4-Dihydroxy-5-polyprenylbenzoate + S-Adenosyl-L-methionine <=> 3-Methoxy-4-hydroxy-5-polyprenylbenzoate + S-Adenosyl-L-homocysteine (R08771, EC 2.1.1.114). Catalysed by polyprenyldihydroxybenzoate methyltransferase / 3-demethylubiquinol 3-O-methyltransferase: COQ3 (121029819).
4. 3-Methoxy-4-hydroxy-5-polyprenylbenzoate => 2-Polyprenyl-6-methoxyphenol. 3-Methoxy-4-hydroxy-5-polyprenylbenzoate <=> 2-Polyprenyl-6-methoxyphenol + CO2 (R08772, EC 4.1.1.130). Catalysed by 4-hydroxy-3-methoxy-5-polyprenylbenzoate decarboxylase: COQ4 (121035059).
5. 2-Polyprenyl-6-methoxyphenol => 2-Methoxy-6-all-trans-polyprenyl-1,4-benzoquinol. 2-Polyprenyl-6-methoxyphenol + 2 Reduced [2Fe-2S] ferredoxin + Oxygen + 2 H+ <=> 2-Methoxy-6-all-trans-polyprenyl-1,4-benzoquinol + 2 Oxidized [2Fe-2S] ferredoxin + H2O (R13426, EC 1.14.15.46). Catalysed by 4-hydroxy-3-polyprenylbenzoate 5-hydroxylase / 2-methoxy-6-polyprenylphenol 4-hydroxylase: COQ6.
6. 2-Methoxy-6-all-trans-polyprenyl-1,4-benzoquinol => 5-Methoxy-2-methyl-3-(all-trans-polyprenyl)benzene-1,4-diol. S-Adenosyl-L-methionine + 2-Methoxy-6-all-trans-polyprenyl-1,4-benzoquinol <=> S-Adenosyl-L-homocysteine + 5-Methoxy-2-methyl-3-(all-trans-polyprenyl)benzene-1,4-diol (R09737, EC 2.1.1.201). Catalysed by 2-methoxy-6-polyprenyl-1,4-benzoquinol methylase: COQ5 (121010226).
7. 5-Methoxy-2-methyl-3-(all-trans-polyprenyl)benzene-1,4-diol => 2-Polyprenyl-3-methyl-6-methoxy-1,4-benzoquinone. Reaction R13456. No gene is listed for this step.
8. 2-Polyprenyl-3-methyl-6-methoxy-1,4-benzoquinone => 2-Polyprenyl-3-methyl-5-hydroxy-6-methoxy-1,4-benzoquinone. 2-Polyprenyl-3-methyl-6-methoxy-1,4-benzoquinone + NADH + Oxygen <=> 2-Polyprenyl-3-methyl-5-hydroxy-6-methoxy-1,4-benzoquinone + NAD+ + H2O (R13408, EC 1.14.13.253). Catalysed by 3-demethoxyubiquinone 3-hydroxylase (NADH): COQ7 (121019454).
9. 2-Polyprenyl-3-methyl-5-hydroxy-6-methoxy-1,4-benzoquinone => Ubiquinone. 2-Polyprenyl-3-methyl-5-hydroxy-6-methoxy-1,4-benzoquinone + S-Adenosyl-L-methionine <=> Ubiquinone + S-Adenosyl-L-homocysteine (R08781, EC 2.1.1.64). Catalysed by polyprenyldihydroxybenzoate methyltransferase / 3-demethylubiquinol 3-O-methyltransferase: COQ3.

## Reaction sequence 4
1. D-Glucose 1-phosphate => UDP-glucose. UTP + D-Glucose 1-phosphate <=> Diphosphate + UDP-glucose (R00289, EC 2.7.7.9). Catalysed by UTP--glucose-1-phosphate uridylyltransferase: UGP2 (121019110).
2. UDP-glucose => UDP-glucuronate. UDP-glucose + H2O + 2 NAD+ <=> UDP-glucuronate + 2 NADH + 2 H+ (R00286, EC 1.1.1.22). Catalysed by UDPglucose 6-dehydrogenase: UGDH (121036775).
3. UDP-glucuronate => beta-D-Glucuronoside. UDP-glucuronate + ROH <=> UDP + beta-D-Glucuronoside (R01383, EC 2.4.1.17). Catalysed by glucuronosyltransferase: 121014397, UGT2A1 (121034784), 121034806.
4. beta-D-Glucuronoside => D-Glucuronate. H2O + beta-D-Glucuronoside <=> D-Glucuronate + Alcohol (R01478, EC 3.2.1.31). Catalysed by beta-glucuronidase: GUSB (121017788).
5. D-Glucuronate => L-Gulonate. L-Gulonate + NADP+ <=> D-Glucuronate + NADPH + H+ (R01481, EC 1.1.1.2). Catalysed by alcohol dehydrogenase (NADP+): AKR1A1 (121027037).
6. L-Gulonate => L-Gulono-1,4-lactone. L-Gulono-1,4-lactone + H2O <=> L-Gulonate (R02933, EC 3.1.1.17). Catalysed by gluconolactonase: RGN (121025954).
7. L-Gulono-1,4-lactone => Ascorbate. L-Gulono-1,4-lactone + Oxygen <=> L-xylo-Hexulonolactone + Hydrogen peroxide (R03184, EC 1.1.3.8). Catalysed by L-gulonolactone oxidase: 121022590. Then: Ascorbate <=> L-xylo-Hexulonolactone (R00647). Non-enzymatic. Alternatively: L-Gulono-1,4-lactone + Oxygen <=> Ascorbate + Hydrogen peroxide (R10053, EC 1.1.3.8). Catalysed by L-gulonolactone oxidase: 121022590.

## Reaction sequence 5
1. IMP => N6-(1,2-Dicarboxyethyl)-AMP. GTP + IMP + L-Aspartate <=> GDP + Orthophosphate + N6-(1,2-Dicarboxyethyl)-AMP (R01135, EC 6.3.4.4). Catalysed by adenylosuccinate synthase: ADSS2 (121015120), ADSS1 (121032359).
2. N6-(1,2-Dicarboxyethyl)-AMP => AMP. N6-(1,2-Dicarboxyethyl)-AMP <=> Fumarate + AMP (R01083, EC 4.3.2.2). Catalysed by adenylosuccinate lyase: ADSL (121040304).
3. AMP => ADP. ATP + AMP <=> 2 ADP (R00127, EC 2.7.4.3). Catalysed by adenylate kinase: 121021369, AK2 (121025682), AK4 (121027257), AK5 (121027343), AK7 (121032412), AK1 (121035032), AK8 (121035147); adenylate kinase: AK6 (121014880); adenylate/nucleoside-diphosphate kinase: AK9 (121029880). Alternatively: Nucleoside triphosphate + AMP <=> NDP + ADP (R00333, EC 2.7.4.10). Catalysed by nucleoside-triphosphate--adenylate kinase: 121010861, AK3 (121013702).
4. ADP => ATP. ATP + NDP <=> ADP + Nucleoside triphosphate (R00331, EC 2.7.4.6). Catalysed by nucleoside-diphosphate kinase: NME6 (121011154), NME7 (121015054), NME3 (121019713), NME4 (121019787), 121024112, NME1 (121044778); adenylate/nucleoside-diphosphate kinase: AK9.

## Reaction sequence 6
1. UMP <=> UDP. ATP + UMP <=> ADP + UDP (R00158, EC 2.7.4.14). Catalysed by UMP-CMP kinase: CMPK1 (121027079); UMP-CMP kinase 2, mitochondrial: CMPK2 (121044608).
2. UDP <=> UTP. ATP + UDP <=> ADP + UTP (R00156, EC 2.7.4.6). Catalysed by nucleoside-diphosphate kinase: NME6, NME7, NME3, NME4, 121024112, NME1; adenylate/nucleoside-diphosphate kinase: AK9.
3. UTP => CTP. ATP + UTP + Ammonia <=> ADP + Orthophosphate + CTP (R00571, EC 6.3.4.2). Catalysed by CTP synthase: CTPS2 (121025666), CTPS1 (121026937). Alternatively: ATP + UTP + L-Glutamine + H2O <=> ADP + Orthophosphate + CTP + L-Glutamate (R00573, EC 6.3.4.2). Catalysed by CTP synthase: CTPS2, CTPS1.
4. CTP <=> CDP. ATP + CDP <=> ADP + CTP (R00570, EC 2.7.4.6). Catalysed by nucleoside-diphosphate kinase: NME6, NME7, NME3, NME4, 121024112, NME1; adenylate/nucleoside-diphosphate kinase: AK9.

## Reaction sequence 7
1. Tetrahydrofolate => 5,10-Methylenetetrahydrofolate. 5,10-Methylenetetrahydrofolate + Glycine + H2O <=> Tetrahydrofolate + L-Serine (R00945, EC 2.1.2.1). Catalysed by glycine hydroxymethyltransferase: SHMT1 (121015818), SHMT2 (121040887).
2. 5,10-Methylenetetrahydrofolate <=> 5,10-Methenyltetrahydrofolate. 5,10-Methylenetetrahydrofolate + NADP+ <=> 5,10-Methenyltetrahydrofolate + NADPH (R01220, EC 1.5.1.5). Catalysed by methylenetetrahydrofolate dehydrogenase (NADP+) / methenyltetrahydrofolate cyclohydrolase / formyltetrahydrofolate synthetase: MTHFD1 (121031892). Alternatively: 5,10-Methylenetetrahydrofolate + NAD+ <=> 5,10-Methenyltetrahydrofolate + NADH (R01218, EC 1.5.1.15). Catalysed by methylenetetrahydrofolate dehydrogenase(NAD+) / 5,10-methenyltetrahydrofolate cyclohydrolase: MTHFD2 (121019233), MTHFD2L (121034386).
3. 5,10-Methenyltetrahydrofolate <=> 10-Formyltetrahydrofolate. 5,10-Methenyltetrahydrofolate + H2O <=> 10-Formyltetrahydrofolate + H+ (R01655, EC 3.5.4.9). Catalysed by methylenetetrahydrofolate dehydrogenase (NADP+) / methenyltetrahydrofolate cyclohydrolase / formyltetrahydrofolate synthetase: MTHFD1; methylenetetrahydrofolate dehydrogenase(NAD+) / 5,10-methenyltetrahydrofolate cyclohydrolase: MTHFD2, MTHFD2L.
4. 10-Formyltetrahydrofolate => Tetrahydrofolate. Tetrahydrofolate + Formate + ATP <=> ADP + Orthophosphate + 10-Formyltetrahydrofolate (R00943, EC 6.3.4.3). Catalysed by methylenetetrahydrofolate dehydrogenase (NADP+) / methenyltetrahydrofolate cyclohydrolase / formyltetrahydrofolate synthetase: MTHFD1; monofunctional C1-tetrahydrofolate synthase, mitochondrial: MTHFD1L (121013315).

## Reaction sequence 8
1. Pantothenate => D-4'-Phosphopantothenate. ATP + Pantothenate <=> ADP + D-4'-Phosphopantothenate (R03018, EC 2.7.1.33). Catalysed by type II pantothenate kinase: PANK3 (121010630), PANK2 (121012063), PANK1 (121036977).
2. D-4'-Phosphopantothenate => (R)-4'-Phosphopantothenoyl-L-cysteine. ATP + D-4'-Phosphopantothenate + L-Cysteine <=> AMP + Diphosphate + (R)-4'-Phosphopantothenoyl-L-cysteine (R04230, EC 6.3.2.51). Catalysed by phosphopantothenate---cysteine ligase (ATP): PPCS (121026954).
3. (R)-4'-Phosphopantothenoyl-L-cysteine => Pantetheine 4'-phosphate. (R)-4'-Phosphopantothenoyl-L-cysteine <=> Pantetheine 4'-phosphate + CO2 (R03269, EC 4.1.1.36). Catalysed by phosphopantothenoylcysteine decarboxylase: PPCDC (121042006).
4. Pantetheine 4'-phosphate => Dephospho-CoA. ATP + Pantetheine 4'-phosphate <=> Diphosphate + Dephospho-CoA (R03035, EC 2.7.7.3). Catalysed by phosphopantetheine adenylyltransferase / dephospho-CoA kinase: COASY (121045030).
5. Dephospho-CoA => CoA. ATP + Dephospho-CoA <=> ADP + CoA (R00130, EC 2.7.1.24). Catalysed by phosphopantetheine adenylyltransferase / dephospho-CoA kinase: COASY.

## Reaction sequence 9
1. GTP => (8S)-3',8-Cyclo-7,8-dihydroguanosine 5'-triphosphate. GTP + S-Adenosyl-L-methionine + Reduced acceptor <=> (8S)-3',8-Cyclo-7,8-dihydroguanosine 5'-triphosphate + 5'-Deoxyadenosine + L-Methionine + Acceptor (R09394, EC 4.1.99.22). Catalysed by GTP 3',8-cyclase / cyclic pyranopterin monophosphate synthase: MOCS1 (121029407).
2. (8S)-3',8-Cyclo-7,8-dihydroguanosine 5'-triphosphate => Precursor Z. (8S)-3',8-Cyclo-7,8-dihydroguanosine 5'-triphosphate + H2O <=> Precursor Z + Diphosphate (R11372, EC 4.6.1.17). Catalysed by GTP 3',8-cyclase / cyclic pyranopterin monophosphate synthase: MOCS1.
3. Precursor Z => Molybdopterin. Precursor Z + 2 Thiocarboxy-[sulfur-carrier protein] <=> Molybdopterin + 2 Sulfur-carrier protein (R09395, EC 2.8.1.12). Catalysed by molybdopterin synthase catalytic subunit: MOCS2 (121044491).
4. Molybdopterin => Adenylated molybdopterin. ATP + Molybdopterin <=> Diphosphate + Adenylated molybdopterin (R09726, EC 2.7.7.75). Catalysed by gephyrin: GPHN (121031927).
5. Adenylated molybdopterin => Molybdoenzyme molybdenum cofactor. Adenylated molybdopterin + Molybdate <=> Molybdoenzyme molybdenum cofactor + AMP + H2O (R09735, EC 2.10.1.1). Catalysed by gephyrin: GPHN.

## Reaction sequence 10
1. Octanoyl-[acp] => [Glycine cleavage system H]-N6-octanoyl-L-lysine. Octanoyl-[acp] + Glycine cleavage system H <=> [Glycine cleavage system H]-N6-octanoyl-L-lysine + Acyl-carrier protein (R12428, EC 2.3.1.181). Catalysed by lipoyl(octanoyl) transferase 2: LIPT2 (121039274).
2. [Glycine cleavage system H]-N6-octanoyl-L-lysine => Dihydrolipoylprotein. [Glycine cleavage system H]-N6-octanoyl-L-lysine + [Fe-S] cluster scaffold protein carrying a [4Fe-4S]2+ cluster + 2 S-Adenosyl-L-methionine + 2 Reduced [2Fe-2S] ferredoxin + 8 H+ <=> Dihydrolipoylprotein + [Fe-S] cluster scaffold protein + 2 Hydrogen sulfide + 4 Fe2+ + 2 L-Methionine + 2 5'-Deoxyadenosine + 2 Oxidized [2Fe-2S] ferredoxin (R12424, EC 2.8.1.8). Catalysed by lipoyl synthase: LIAS (121036813).
3. Dihydrolipoylprotein => Enzyme N6-(dihydrolipoyl)lysine. Dihydrolipoylprotein + Lipoyl-carrier protein E2 <=> Glycine cleavage system H + Enzyme N6-(dihydrolipoyl)lysine (R12432, EC 2.3.1.204). Catalysed by lipoyltransferase 1: LIPT1 (121016405).

## Reaction sequence 11
1. L-Glutamate => gamma-L-Glutamyl-L-cysteine. ATP + L-Glutamate + L-Cysteine <=> ADP + Orthophosphate + gamma-L-Glutamyl-L-cysteine (R00894, EC 6.3.2.2). Catalysed by glutamate---cysteine ligase catalytic subunit: GCLC (121029594); glutamate---cysteine ligase regulatory subunit: GCLM (121027497).
2. gamma-L-Glutamyl-L-cysteine => Glutathione. ATP + gamma-L-Glutamyl-L-cysteine + Glycine <=> ADP + Orthophosphate + Glutathione (R00497, EC 6.3.2.3). Catalysed by glutathione synthase: GSS (121012278).

## Reaction sequence 12
1. L-Glutamine => Carbamoyl phosphate. 2 ATP + L-Glutamine + HCO3- + H2O <=> 2 ADP + Orthophosphate + L-Glutamate + Carbamoyl phosphate (R00575, EC 6.3.5.5). Catalysed by carbamoyl-phosphate synthase / aspartate carbamoyltransferase / dihydroorotase: CAD (121044255).
2. Carbamoyl phosphate => N-Carbamoyl-L-aspartate. Carbamoyl phosphate + L-Aspartate <=> Orthophosphate + N-Carbamoyl-L-aspartate (R01397, EC 2.1.3.2). Catalysed by carbamoyl-phosphate synthase / aspartate carbamoyltransferase / dihydroorotase: CAD.
3. N-Carbamoyl-L-aspartate => (S)-Dihydroorotate. (S)-Dihydroorotate + H2O <=> N-Carbamoyl-L-aspartate (R01993, EC 3.5.2.3). Catalysed by carbamoyl-phosphate synthase / aspartate carbamoyltransferase / dihydroorotase: CAD.
4. (S)-Dihydroorotate => Orotate. (S)-Dihydroorotate + Quinone <=> Orotate + Hydroquinone (R01868, EC 1.3.5.2). Catalysed by dihydroorotate dehydrogenase: DHODH (121009744).
5. Orotate + 5-Phospho-alpha-D-ribose 1-diphosphate => Orotidine 5'-phosphate. Orotidine 5'-phosphate + Diphosphate <=> Orotate + 5-Phospho-alpha-D-ribose 1-diphosphate (R01870, EC 2.4.2.10). Catalysed by uridine monophosphate synthetase: UMPS (121036353).
6. Orotidine 5'-phosphate => UMP. Orotidine 5'-phosphate <=> UMP + CO2 (R00965, EC 4.1.1.23). Catalysed by uridine monophosphate synthetase: UMPS.

## Reaction sequence 13 (genes listed for only part of it)
1. L-Glutamyl-tRNA(Glu) => (S)-4-Amino-5-oxopentanoate. Reaction R04109. No gene is listed for this step.
2. (S)-4-Amino-5-oxopentanoate => 5-Aminolevulinate. Reaction R02272. No gene is listed for this step.
3. 5-Aminolevulinate => Porphobilinogen. Reaction R00036 (ALAD), as in step 2 of reaction sequence 1.
4. Porphobilinogen => Hydroxymethylbilane. Reaction R00084 (HMBS), as in step 3 of reaction sequence 1.
5. Hydroxymethylbilane => Uroporphyrinogen III. Reaction R03165 (UROS), as in step 4 of reaction sequence 1.
6. Uroporphyrinogen III => Coproporphyrinogen III. Reaction R03197 (UROD), as in step 5 of reaction sequence 1.
7. Coproporphyrinogen III => Coproporphyrin III. Coproporphyrinogen III + 3 Oxygen <=> Coproporphyrin III + 3 Hydrogen peroxide (R04178, EC 1.3.3.15). Catalysed by protoporphyrinogen/coproporphyrinogen III oxidase: PPOX.
8. Coproporphyrin III => Fe-coproporphyrin III. Fe-coproporphyrin III + 2 H+ <=> Coproporphyrin III + Fe2+ (R11329, EC 4.99.1.9). Catalysed by protoporphyrin/coproporphyrin ferrochelatase: FECH.
9. Fe-coproporphyrin III => Heme. Reaction R11522. No gene is listed for this step.

## Reaction sequence 14 (genes listed for only part of it)
1. L-Aspartate => Iminoaspartate. L-Aspartate + NAD+ <=> Iminoaspartate + NADH + H+ (R07410, EC 1.4.1.21). Catalysed by aspartate dehydrogenase: ASPDH (121018953). Alternatively: L-Aspartate + NADP+ <=> Iminoaspartate + NADPH + H+ (R07407, EC 1.4.1.21). Catalysed by aspartate dehydrogenase: ASPDH.
2. Iminoaspartate => Quinolinate. Reaction R04292. No gene is listed for this step.
3. Quinolinate => Nicotinate D-ribonucleotide. Reaction R03348 (QPRT), as in step 7 of reaction sequence 2.
4. Nicotinate D-ribonucleotide => Deamino-NAD+. Reaction R03005 (NMNAT2, NMNAT1, NMNAT3), as in step 8 of reaction sequence 2.
5. Deamino-NAD+ => NAD+. Reaction R00257 (NADSYN1), as in step 9 of reaction sequence 2.

## Reaction sequence 15
1. Octanoyl-[acp] => [Lipoyl-carrier protein E2]-N6-octanoyl-L-lysine. Octanoyl-[acp] + Lipoyl-carrier protein E2 <=> [Lipoyl-carrier protein E2]-N6-octanoyl-L-lysine + Acyl-carrier protein (R12427, EC 2.3.1.181). Catalysed by lipoyltransferase 1: LIPT1.
2. [Lipoyl-carrier protein E2]-N6-octanoyl-L-lysine => Enzyme N6-(dihydrolipoyl)lysine. [Lipoyl-carrier protein E2]-N6-octanoyl-L-lysine + [Fe-S] cluster scaffold protein carrying a [4Fe-4S]2+ cluster + 2 S-Adenosyl-L-methionine + 2 Reduced [2Fe-2S] ferredoxin + 8 H+ <=> Enzyme N6-(dihydrolipoyl)lysine + [Fe-S] cluster scaffold protein + 2 Hydrogen sulfide + 4 Fe2+ + 2 L-Methionine + 2 5'-Deoxyadenosine + 2 Oxidized [2Fe-2S] ferredoxin (R12423, EC 2.8.1.8). Catalysed by lipoyl synthase: LIAS.
3. From the substrate of step 1: Octanoyl-[acp] => [Glycine cleavage system H]-N6-octanoyl-L-lysine. Reaction R12428 (LIPT2), as in step 1 of reaction sequence 10.
4. [Glycine cleavage system H]-N6-octanoyl-L-lysine => Dihydrolipoylprotein. Reaction R12424 (LIAS), as in step 2 of reaction sequence 10.

## Further reactions
  L-Glutamate => L-Glutamyl-tRNA(Glu). tRNA(Glu) + L-Glutamate + ATP <=> L-Glutamyl-tRNA(Glu) + Diphosphate + AMP (R05578, EC 6.1.1.17). Catalysed by glutamyl-tRNA synthetase: EARS2 (121019378); bifunctional glutamyl/prolyl-tRNA synthetase: EPRS1 (121020875).
  Malonyl-[acp] methyl ester => 3-Ketoglutaryl-[acp] methyl ester. Malonyl-[acp] methyl ester + Malonyl-[acyl-carrier protein] <=> 3-Ketoglutaryl-[acp] methyl ester + CO2 + Acyl-carrier protein (R10115, EC 2.3.1.179). Catalysed by 3-oxoacyl-[acyl-carrier-protein] synthase II: OXSM (121033579).
  Glutaryl-[acp] methyl ester => 3-Ketopimeloyl-[acp] methyl ester. Glutaryl-[acp] methyl ester + Malonyl-[acyl-carrier protein] <=> 3-Ketopimeloyl-[acp] methyl ester + CO2 + Acyl-carrier protein (R10119, EC 2.3.1.179). Catalysed by 3-oxoacyl-[acyl-carrier-protein] synthase II: OXSM.
  Riboflavin => FMN. ATP + Riboflavin <=> ADP + FMN (R00549, EC 2.7.1.26). Catalysed by riboflavin kinase: RFK (121013611).
  FMN => FAD. ATP + FMN <=> Diphosphate + FAD (R00161, EC 2.7.7.2). Catalysed by FAD synthetase: FLAD1 (121015649).
  5-Methoxy-2-methyl-3-(all-trans-polyprenyl)benzene-1,4-diol => 3-Demethylubiquinol. 5-Methoxy-2-methyl-3-(all-trans-polyprenyl)benzene-1,4-diol + Reduced acceptor + Oxygen <=> 3-Demethylubiquinol + Acceptor + H2O (R12067, EC 1.14.99.60). Catalysed by 3-demethoxyubiquinol 3-hydroxylase: COQ7.
  Cob(II)yrinate a,c diamide => Adenosyl cobyrinate a,c diamide. 2 ATP + 2 Cob(II)yrinate a,c diamide + [Reduced NADPH---hemoprotein reductase] <=> 2 Triphosphate + 2 Adenosyl cobyrinate a,c diamide + [Oxidized NADPH---hemoprotein reductase] (R12184, EC 2.5.1.17). Catalysed by cob(I)alamin adenosyltransferase: MMAB (121010184).
  D-Fructose 6-phosphate => D-Mannose 6-phosphate. D-Mannose 6-phosphate <=> D-Fructose 6-phosphate (R00772, EC 5.3.1.8). Catalysed by mannose-6-phosphate isomerase: MPI (121042001).
  D-Mannose 6-phosphate <=> D-Mannose 1-phosphate (R01818, EC 5.4.2.8). Catalysed by phosphomannomutase: PMM2 (121019554), PMM1 (121040267).
  D-Mannose 1-phosphate => GDP-mannose. GTP + D-Mannose 1-phosphate <=> Diphosphate + GDP-mannose (R00885, EC 2.7.7.13). Catalysed by mannose-1-phosphate guanylyltransferase: GMPPB (121011210), GMPPA (121014524).
  Dihydropteroate => Dihydrofolate. ATP + Dihydropteroate + L-Glutamate <=> ADP + Orthophosphate + Dihydrofolate (R02237, EC 6.3.2.17). Catalysed by folylpolyglutamate synthase: FPGS (121035030).
  Dihydrofolate <=> Tetrahydrofolate. Tetrahydrofolate + NAD+ <=> Dihydrofolate + NADH + H+ (R00936, EC 1.5.1.3). Catalysed by dihydrofolate reductase: DHFR (121013894).
  Dihydrofolate <=> Tetrahydrofolate. Tetrahydrofolate + NADP+ <=> Dihydrofolate + NADPH + H+ (R00939, EC 1.5.1.3). Catalysed by dihydrofolate reductase: DHFR.
  2-Oxo-3-hydroxy-4-phosphobutanoate <=> O-Phospho-4-hydroxy-L-threonine. O-Phospho-4-hydroxy-L-threonine + 2-Oxoglutarate <=> 2-Oxo-3-hydroxy-4-phosphobutanoate + L-Glutamate (R05085, EC 2.6.1.52). Catalysed by phosphoserine aminotransferase: 121013597.
  Pyridoxine phosphate => Pyridoxal phosphate. Pyridoxine phosphate + Oxygen <=> Hydrogen peroxide + Pyridoxal phosphate (R00278, EC 1.4.3.5). Catalysed by pyridoxamine 5'-phosphate oxidase: PNPO (121044861).
  Thiamin monophosphate => Thiamine. Thiamin monophosphate + H2O <=> Thiamine + Orthophosphate (R02135, EC 3.1.3.1). Catalysed by alkaline phosphatase: ALPI (121014259), ALPL (121022678).
  Thiamine => Thiamin diphosphate. ATP + Thiamine <=> AMP + Thiamin diphosphate (R00619, EC 2.7.6.2). Catalysed by thiamine pyrophosphokinase: TPK1 (121028163).
  L-Valine <=> 3-Methyl-2-oxobutanoic acid. L-Valine + 2-Oxoglutarate <=> 3-Methyl-2-oxobutanoic acid + L-Glutamate (R01214, EC 2.6.1.42). Catalysed by branched-chain amino acid aminotransferase: BCAT2 (121018742), BCAT1 (121038812).
  3-Aminopropanal => beta-Alanine. 3-Aminopropanal + NAD+ + H2O <=> beta-Alanine + NADH + H+ (R00904, EC 1.2.1.3). Catalysed by aldehyde dehydrogenase (NAD+): ALDH2 (121010326), ALDH3A2 (121015834), ALDH16A1 (121018772), ALDH1B1 (121034697).
  7,8-Dihydroneopterin 3'-triphosphate => 7,8-Dihydroneopterin. 7,8-Dihydroneopterin 3'-triphosphate + 3 H2O <=> 7,8-Dihydroneopterin + 3 Orthophosphate (R04620, EC 3.1.3.1). Catalysed by alkaline phosphatase: ALPI, ALPL.
  Phylloquinol => Vitamin K1 epoxide. Gla protein + Vitamin K1 epoxide + H2O <=> Gla protein precursor + Phylloquinol + CO2 + Oxygen (R05144, EC 4.1.1.90). Catalysed by vitamin K-dependent gamma-carboxylase: GGCX (121019159).
  Vitamin K1 epoxide => Phylloquinone. Phylloquinone + Oxidized dithiothreitol + H2O <=> Vitamin K1 epoxide + Dithiothreitol (R03511, EC 1.17.4.4). Catalysed by vitamin-K-epoxide reductase (warfarin-sensitive): VKORC1L1 (121017459), VKORC1 (121022198).
  Phylloquinone => Phylloquinol. Phylloquinone + NADH + H+ <=> Phylloquinol + NAD+ (R03816, EC 1.6.5.2). Catalysed by NAD(P)H dehydrogenase (quinone): NQO1 (121009727).
  Heme => Heme O. Heme + H2O + trans,trans-Farnesyl diphosphate <=> Heme O + Diphosphate (R07411, EC 2.5.1.141). Catalysed by heme o synthase: COX10 (121015874).
  Heme O => Heme A. Heme O + H2O + 2 Acceptor <=> Heme A + 2 Reduced acceptor (R07412, EC 1.17.99.9). Catalysed by heme a synthase: COX15 (121037098).
  GTP => 7,8-Dihydroneopterin 3'-triphosphate. GTP + H2O <=> 7,8-Dihydroneopterin 3'-triphosphate + Formate (R00424, EC 3.5.4.16). Catalysed by GTP cyclohydrolase IA: GCH1 (121031793).
  7,8-Dihydroneopterin 3'-triphosphate => 6-Pyruvoyltetrahydropterin. 7,8-Dihydroneopterin 3'-triphosphate <=> 6-Pyruvoyltetrahydropterin + Triphosphate (R04286, EC 4.2.3.12). Catalysed by 6-pyruvoyltetrahydropterin/6-carboxytetrahydropterin synthase: PTS (121035394).
  6-Pyruvoyltetrahydropterin => Tetrahydrobiopterin. Tetrahydrobiopterin + 2 NADP+ <=> 6-Pyruvoyltetrahydropterin + 2 NADPH + 2 H+ (R08208, EC 1.1.1.153). Catalysed by sepiapterin reductase: SPR (121019265).
  Menaquinol => 2,3-Epoxymenaquinone. 2,3-Epoxymenaquinone + Gla protein + H2O <=> Menaquinol + Gla protein precursor + CO2 + Oxygen (R09991, EC 4.1.1.90). Catalysed by vitamin K-dependent gamma-carboxylase: GGCX.
  2,3-Epoxymenaquinone => Menaquinone. 2,3-Epoxymenaquinone + Dithiothreitol <=> Menaquinone + Oxidized dithiothreitol + H2O (R09992, EC 1.17.4.4). Catalysed by vitamin-K-epoxide reductase (warfarin-sensitive): VKORC1L1, VKORC1.
  Menaquinone => Menaquinol. Menaquinone + H+ + NADH <=> Menaquinol + NAD+ (R02964, EC 1.6.5.2). Catalysed by NAD(P)H dehydrogenase (quinone): NQO1.
  NAD+ => NADP+. ATP + NAD+ <=> ADP + NADP+ (R00104, EC 2.7.1.23). Catalysed by NAD+ kinase: NADK (121019268), NADK2 (121043534).
  Dihydrofolate <=> Folate. Dihydrofolate + NAD+ <=> Folate + NADH + H+ (R02235, EC 1.5.1.3). Catalysed by dihydrofolate reductase: DHFR.
  Folate => Tetrahydrofolate. Tetrahydrofolate + 2 NAD+ <=> Folate + 2 NADH + 2 H+ (R00937, EC 1.5.1.3). Catalysed by dihydrofolate reductase: DHFR.
  Tetrahydrofolate <=> THF-L-glutamate. ATP + Tetrahydrofolate + L-Glutamate <=> ADP + Orthophosphate + THF-L-glutamate (R00942, EC 6.3.2.17). Catalysed by folylpolyglutamate synthase: FPGS.
  Folate => Tetrahydrofolate. Tetrahydrofolate + 2 NADP+ <=> Folate + 2 NADPH + 2 H+ (R00940, EC 1.5.1.3). Catalysed by dihydrofolate reductase: DHFR.
  Dihydrofolate <=> Folate. Dihydrofolate + NADP+ <=> Folate + NADPH + H+ (R02236, EC 1.5.1.3). Catalysed by dihydrofolate reductase: DHFR.
  Enzyme N6-(dihydrolipoyl)lysine <=> Enzyme N6-(lipoyl)lysine. Enzyme N6-(dihydrolipoyl)lysine + NAD+ <=> Enzyme N6-(lipoyl)lysine + NADH + H+ (R07618, EC 1.8.1.4). Catalysed by dihydrolipoyl dehydrogenase: DLD (121028899).
  beta-Carotene => Retinal. beta-Carotene + Oxygen <=> 2 Retinal (R00032, EC 1.13.11.63). Catalysed by beta-carotene 15,15'-dioxygenase: BCO1 (121009842).
  Pyridoxal <=> Pyridoxal phosphate. Pyridoxal phosphate + H2O <=> Pyridoxal + Orthophosphate (R00173, EC 3.1.3.74). Catalysed by pyridoxal phosphate phosphatase PHOSPHO2: PHOSPHO2 (121030672).
  Pyridoxal <=> Pyridoxal phosphate. ATP + Pyridoxal <=> ADP + Pyridoxal phosphate (R00174, EC 2.7.1.35). Catalysed by pyridoxine kinase: PDXK (121035883).
  L-Methionine => S-Adenosyl-L-methionine. Orthophosphate + Diphosphate + S-Adenosyl-L-methionine <=> ATP + L-Methionine + H2O (R00177, EC 2.5.1.6). Catalysed by S-adenosylmethionine synthetase: MAT2B (121010449), MAT2A (121019160), MAT1A (121036865).
  Nicotinate => Nicotinate D-ribonucleotide. Nicotinate D-ribonucleotide + Diphosphate + ADP + Orthophosphate <=> Nicotinate + 5-Phospho-alpha-D-ribose 1-diphosphate + ATP + H2O + H+ (R01724, EC 6.3.4.21). Catalysed by nicotinate phosphoribosyltransferase: NAPRT (121043106).
  Cob(I)alamin => Cobamide coenzyme. ATP + Cob(I)alamin <=> Triphosphate + Cobamide coenzyme (R01492, EC 2.5.1.17). Catalysed by cob(I)alamin adenosyltransferase: MMAB.
  Pyridoxine <=> Pyridoxine phosphate. ATP + Pyridoxine <=> ADP + Pyridoxine phosphate (R01909, EC 2.7.1.35). Catalysed by pyridoxine kinase: PDXK.
  Pyridoxine <=> Pyridoxine phosphate. Pyridoxine + Orthophosphate <=> Pyridoxine phosphate + H2O (R01911, EC 3.1.3.74). Catalysed by pyridoxal phosphate phosphatase PHOSPHO2: PHOSPHO2.
  Retinol <=> Retinal. Retinol + NAD+ <=> Retinal + NADH + H+ (R02124, EC 1.1.1.105). Catalysed by 17beta-estradiol 17-dehydrogenase / all-trans-retinol dehydrogenase (NAD+) / 3alpha(17beta)-hydroxysteroid dehydrogenase (NAD+): HSD17B6 (121040906); all-trans-retinol dehydrogenase (NAD+): SDR16C5 (121038246).
  3-(4-Hydroxyphenyl)pyruvate => Homogentisate. 3-(4-Hydroxyphenyl)pyruvate + Oxygen <=> Homogentisate + CO2 (R02521, EC 1.13.11.27). Catalysed by 4-hydroxyphenylpyruvate dioxygenase: HPD (121010359).
  L-Cysteine => [Enzyme]-S-sulfanylcysteine. [Enzyme]-cysteine + L-Cysteine <=> [Enzyme]-S-sulfanylcysteine + L-Alanine (R07460, EC 2.8.1.7). Catalysed by cysteine desulfurase: NFS1 (121012258).
  Retinol <=> Retinal. Retinol + NADP+ <=> Retinal + NADPH + H+ (R08379, EC 1.1.1.300). Catalysed by short-chain dehydrogenase/reductase 3: DHRS3 (121021411); retinol dehydrogenase 11: RDH11 (121031948); retinol dehydrogenase 12: RDH12 (121031951); retinol dehydrogenase 13: RDH13 (121023443).
  7,8-Dihydrobiopterin => Tetrahydrobiopterin. Tetrahydrobiopterin + NADP+ <=> 7,8-Dihydrobiopterin + NADPH + H+ (R11765, EC 1.5.1.3). Catalysed by dihydrofolate reductase: DHFR.
  THF-polyglutamate <=> THF-polyglutamate. ATP + THF-polyglutamate(n) + L-Glutamate <=> ADP + Orthophosphate + THF-polyglutamate(n+1) (R04241, EC 6.3.2.17). Catalysed by folylpolyglutamate synthase: FPGS.
  THF-polyglutamate => Tetrahydrofolate. THF-polyglutamate + (n-1) H2O <=> Tetrahydrofolate + (n-1) L-Glutamate (R04242, EC 3.4.19.9). Catalysed by gamma-glutamyl hydrolase: GGH (121038202).

This pathway is Biosynthesis of cofactors - Herpailurus yagouaroundi (jaguarundi).
KEGG pathway pyu01240
Class: Pathway map

## Modules complete in this genome
  Ubiquinone biosynthesis, eukaryotes, 4-hydroxybenzoate + polyprenyl-PP => ubiquinone (M00128)
  Ascorbate biosynthesis, animals, glucose-1P => ascorbate (M00129)
  Adenine ribonucleotide biosynthesis, IMP => ADP,ATP (M00049)
  Pyrimidine ribonucleotide biosynthesis, UMP => UDP/UTP,CDP/CTP (M00052)
  C1-unit interconversion, eukaryotes (M00141)
  Glutathione biosynthesis, glutamate => glutathione (M00118)
  Coenzyme A biosynthesis, pantothenate => CoA (M00120)
  Heme biosynthesis, animals and fungi, glycine => heme (M00868)
  Tetrahydrobiopterin biosynthesis, GTP => BH4 (M00842)
  Lipoic acid biosynthesis, eukaryotes, octanoyl-ACP => dihydrolipoyl-H (M00882)
  Lipoic acid biosynthesis, animals and bacteria, octanoyl-ACP => dihydrolipoyl-H => dihydrolipoyl-E2 (M00883)
  Molybdenum cofactor biosynthesis, GTP => molybdenum cofactor (M00880)
  NAD biosynthesis, tryptophan => quinolinate => NAD (M00912)
